A KEGG organism pathway
Organism: Streptococcus pneumoniae JJA (serotype 14) (Prokaryotes > Bacteria > Bacilli > Streptococcus)
Derived from the reference map by orthology, which does not show that the pathway is active here.

## Reaction sequence 1 (genes listed for only part of it)
Step 1: Ammonia => L-Glutamine. ATP + L-Glutamate + Ammonia <=> ADP + Orthophosphate + L-Glutamine (R00253, EC 6.3.1.2). Catalysed by glutamine synthetase: glnA (SPJ_0471).
Step 2: L-Glutamine => Carbamoyl phosphate. 2 ATP + L-Glutamine + HCO3- + H2O <=> 2 ADP + Orthophosphate + L-Glutamate + Carbamoyl phosphate (R00575, EC 6.3.5.5). Catalysed by carbamoyl-phosphate synthase large subunit: carB (SPJ_1189); carbamoyl-phosphate synthase small subunit: carA (SPJ_1190).
Step 3: Carbamoyl phosphate => L-Citrulline. Carbamoyl phosphate + L-Ornithine <=> Orthophosphate + L-Citrulline (R01398, EC 2.1.3.3). Catalysed by ornithine carbamoyltransferase: argF (SPJ_2174).
Step 4: L-Citrulline => N-(L-Arginino)succinate. Reaction R01954. No gene is listed for this step.
Step 5: N-(L-Arginino)succinate => L-Arginine. N-(L-Arginino)succinate <=> Fumarate + L-Arginine (R01086, EC 4.3.2.1). Catalysed by argininosuccinate lyase: argH (SPJ_0138).
Step 6: L-Arginine => CO2 + Ammonia. Reaction R13308. No gene is listed for this step.

## Further reactions
Ammonia <=> Carbamoyl phosphate. ATP + Ammonia + HCO3- <=> ADP + Carbamoyl phosphate + H2O (R00150, EC 2.7.2.2). Catalysed by carbamate kinase: arcC (SPJ_2175).
L-Glutamate <=> Ammonia. L-Glutamate + NADP+ + H2O <=> 2-Oxoglutarate + Ammonia + NADPH + H+ (R00248, EC 1.4.1.4). Catalysed by glutamate dehydrogenase (NADP+): SPJ_1219.
L-Arginine <=> L-Citrulline. L-Arginine + H2O <=> L-Citrulline + Ammonia (R00552, EC 3.5.3.6). Catalysed by arginine deiminase: arcA (SPJ_2173).
L-Glutamine => Ammonia. L-Glutamine + H2O <=> L-Glutamate + Ammonia (R00256, EC 6.3.5.5). Catalysed by carbamoyl-phosphate synthase large subunit: carB; carbamoyl-phosphate synthase small subunit: carA.
2-Oxoglutarate => L-Glutamate. L-Alanine + 2-Oxoglutarate <=> Pyruvate + L-Glutamate (R00258, EC 2.6.1.2). Catalysed by alanine-synthesizing transaminase: SPJ_1987.

## Compounds on the reference map, across all species
CO2; Ammonia; L-Glutamate; 2-Oxoglutarate; L-Aspartate; L-Arginine; L-Glutamine; L-Ornithine; Urea; Fumarate; Carbamoyl phosphate; HCO3-; L-Citrulline; N-Acetylornithine; N-Acetyl-L-glutamate; Urea-1-carboxylate; N-Acetyl-L-glutamate 5-semialdehyde; N-(L-Arginino)succinate; N-Acetyl-L-glutamate 5-phosphate; N-Acetyl-L-citrulline; LysW-L-glutamate; LysW-L-glutamyl 5-phosphate; LysW-L-glutamate 5-semialdehyde; LysW-L-ornithine

This pathway is Arginine biosynthesis - Streptococcus pneumoniae JJA (serotype 14).
KEGG pathway sjj00220
Class: Metabolism > Amino acid metabolism

## Related pathways
Citrate cycle (TCA cycle); Pyrimidine metabolism; Alanine, aspartate and glutamate metabolism; Arginine and proline metabolism; D-Amino acid metabolism; Nitrogen metabolism
